Reactions with no subsystem in Oryzisolibacter propanilivorax (part 1 of 2)
Subsystem of 1527607.0 (lanl/friendlyNets), a genome-scale metabolic model of Oryzisolibacter propanilivorax. It holds 338 reactions and 241 genes.

- fa6 + ATP + CoA → AMP + fa6coa + PPi in the cytosol. FACOAL160(ISO) (EC 6.2.1.3), encoded by SDM32312.1 or SDL91211.1 or SDM08359.1 or SDM26003.1 or SDM08676.1 or SDM28880.1 or SDM31426.1 or SDL91533.1 or SDM05741.1 or SDM07567.1 or SDL92129.1 or SDM08477.1.
- Myristoyl-ACP + CoA ⇌ Myristoyl-CoA + ACP in the cytosol. [Acyl-carrier-protein] acetyltransferase, encoded by SDM18538.1.
- Octodecanoyl-ACP + CoA + H+ ⇌ strcoa + ACP in the cytosol. stearyl-ACP:[acyl-carrier-protein] transferase (EC 2.3.1.3), encoded by SDM18538.1.
- ATP + ACP + hexadecenoate → Hexadecenoyl-ACP + PPi + AMP + 2 H+ in the cytosol. acyl-[acyl-carrier-protein] synthetase  (n-C16:1) (EC 6.2.1.20), encoded by SDM68164.1 or SDM09524.1 or SDM18501.1.
- ATP + Palmitate + ACP → Palmitoyl-ACP + PPi + AMP + 2 H+ in the cytosol. palmitate-[acyl-carrier-protein] ligase (EC 6.2.1.20), encoded by SDM68164.1.
- 2 H+ + Glycerol-3-phosphate + Palmitoyl-ACP → ACP + 1-hexadecanoyl-sn-glycerol 3-phosphate in the cytosol. glycerol-3-phosphate acyltransferase (C16:0) (EC 2.3.1.15), encoded by SDM09524.1 or SDM18501.1.
- octanoate + ATP + ACP → Octanoyl-ACP + PPi + AMP + H+ in the cytosol. acyl-[acyl-carrier-protein] synthetase  (n-C8:0) (EC 6.2.1.20, 6.2.1.47), encoded by SDM68164.1.
- ATP + ddca + ACP → PPi + AMP + H+ + Dodecanoyl-ACP in the cytosol. laurate-[acyl-carrier-protein] ligase (EC 6.2.1.20), encoded by SDM09524.1 or SDM18501.1 or SDM68164.1.
- Glycerol-3-phosphate + Dodecanoyl-ACP → ACP + 1-dodecanoyl-sn-glycerol 3-phosphate in the cytosol. glycerol-3-phosphate acyltransferase (C12:0) (EC 2.3.1.15), encoded by SDM09524.1 or SDM18501.1.
- ATP + ACP + tetradecenoate → PPi + AMP + 2 H+ + Tetradecenoyl-ACP in the cytosol. acyl-[acyl-carrier-protein] synthetase  (n-C14:1) (EC 6.2.1.20), encoded by SDM09524.1 or SDM18501.1.
- Tetradecenoyl-ACP + 2 H+ + Glycerol-3-phosphate → ACP + 1-tetradec-7-enoyl-sn-glycerol 3-phosphate in the cytosol. glycerol-3-phosphate acyltransferase (C14:1) (EC 2.3.1.15), encoded by SDM09524.1 or SDM18501.1.
- 0.00280616 Siroheme + 0.00280616 Mn2+ + 0.0250106 core oligosaccharide lipid A + 0.00280616 Ca2+ + 0.0311453 Stearoylcardiolipin (B. subtilis) + 0.00280616 Cl- + 0.00280616 Calomide + 0.00280616 Tetrahydrofolate + 0.00280616 Ubiquinone-8 + 0.00280616 Heme + 0.00280616 Fe2+ + 0.0250106 Peptidoglycan polymer (n subunits) + 0.00280616 Menaquinone 8 + 0.00280616 Riboflavin + 0.00280616 NAD + 40.1102 ATP + 0.219088 L-Glutamate + 0.0908319 UTP + 0.00280616 FMN + 0.00280616 Spermidine + 0.00280616 CoA + 0.0311453 phosphatidylethanolamine dioctadecanoyl + 0.0311453 Phosphatidylglycerol dioctadecanoyl + 0.00280616 Sulfate + 0.427934 L-Alanine + DNA replication + 0.00280616 Zn2+ + 0.211073 L-Threonine + 0.00280616 10-Formyltetrahydrofolate + 0.00280616 Pyridoxal phosphate + 0.00280616 BIOT + 0.00280616 ACP + 0.246697 L-Arginine + 0.00280616 S-Adenosyl-L-methionine + 0.0157642 TTP + Protein biosynthesis + 0.135407 GTP + 0.375389 L-Leucine + 0.00280616 GSH + 0.00280616 Co2+ + 0.00280616 Cu2+ + 0.200831 L-Aspartate + 0.184355 L-Proline + 0.0841036 CTP + 0.00280616 2-Demethylmenaquinone 8 + 0.241799 L-Isoleucine + 0.219088 L-Glutamine + 0.00280616 NADP + 0.00280616 5-Methyltetrahydrofolate + 0.50987 Glycine + 0.154519 L-Phenylalanine + RNA transcription + 0.00280616 Putrescine + 0.0162769 dCTP + 0.200831 L-Asparagine + 0.127801 L-Methionine + 0.00280616 UDP-N-acetylglucosamine + 0.0157642 dATP + 0.352233 L-Valine + 0.0250106 Bactoprenyl diphosphate + 0.120677 L-Tyrosine + 0.0472019 L-Tryptophan + 0.0162769 dGTP + 0.00280616 fe3 + 0.0761465 L-Cysteine + 0.00280616 TPP + 0.0792636 L-Histidine + 35.5403 H2O + 0.00280616 FAD + 0.179456 L-Serine + 0.00280616 K+ + 0.285438 L-Lysine + 0.00280616 Mg → Biomass + 0.00280616 apo-ACP + 40 ADP + 40 H+ + 0.4846 PPi + 39.9972 Phosphate + 0.00280616 Dimethylbenzimidazole + 0.0250106 Peptidoglycan polymer (n-1 subunits) + 0.00280616 Cobinamide in the cytosol. biomass, no gene assigned.
- Prenol-45n teichoic acid-glucose substituted + Peptidoglycan polymer (n-1 subunits) ⇌ glycerol teichoic acid (n=45), linked, glucose substituted + H+ + Undecaprenylphosphate in the cytosol. Teichoic acid (glucose substituted) export (EC 3.6.3.40), encoded by SDM30364.1.
- Prenol-45n teichoic acid + Peptidoglycan polymer (n-1 subunits) ⇌ glycerol teichoic acid (n=45), linked, unsubstituted + H+ + Undecaprenylphosphate in the cytosol. Teichoic acid (unsubstituted) export (EC 3.6.3.40), encoded by SDM30364.1.
- Prenol-45n teichoic acid-alanine substituted + Peptidoglycan polymer (n-1 subunits) ⇌ glycerol teichoic acid (n=45), linked, D-ala substituted + H+ + Undecaprenylphosphate in the cytosol. Teichoic acid (D-alanine substituted) export (EC 3.6.3.40), encoded by SDM30364.1.
- Undecaprenyl-diphospho-N-acetylmuramoyl--N-acetylglucosamine-L-ala-D-glu-meso-2-6-diaminopimeloyl-D-ala-D-ala + Peptidoglycan polymer (n-1 subunits) ⇌ Bactoprenyl diphosphate + Peptidoglycan polymer (n subunits) in the cytosol. Peptidoglycan subunit synthesis, encoded by SDM70550.1 or SDL98222.1 or SDM47632.1.
- 1-tetradec-7-enoyl-sn-glycerol 3-phosphate + H2O → 2 H+ + Glycerol-3-phosphate + tetradecenoate in the cytosol. Lysophospholipase L1 (2-acylglycerophosphotidate, n-C14:1) (periplasm) (EC 3.1.1.5), encoded by SDM12676.1 or SDM47718.1.
- Glycerol-3-phosphate + CDP-1,2-diisopentadecanoylglycerol ⇌ Diisopentadecanoylphosphatidylglycerophosphate + CMP in the cytosol. isopentadecanoyl-CDPdiacylglycerol:sn-glycerol-3-phosphate 3-phosphatidyltransferase (EC 2.7.8.5), encoded by SDL92986.1.
- H2O + Diisopentadecanoylphosphatidylglycerophosphate → Diisopentadecanoylphosphatidylglycerol + Phosphate + H+ in the cytosol. isopentadecanoyl-Phosphatidylglycerophosphate phosphohydrolase (EC 3.1.3.27), encoded by SDM73944.1.
- 2-dodecanoyl-sn-glycerol 3-phosphate + H2O ⇌ ddca + 2 H+ + Glycerol-3-phosphate in the cytosol. Lysophospholipase L2 (2-acylglycerophosphotidate, n-C12:0) (EC 3.1.1.5), encoded by SDM12676.1 or SDM47718.1.
- 1-dodecanoyl-sn-glycerol 3-phosphate + H2O ⇌ H+ + Glycerol-3-phosphate + ddca in the cytosol. Lysophospholipase L1 (2-acylglycerophosphotidate, n-C12:0) (periplasm) (EC 3.1.1.5), encoded by SDM12676.1 or SDM47718.1.
- 2-octadec-11-enoyl-sn-glycerol 3-phosphate + H2O ⇌ 2 H+ + Glycerol-3-phosphate + octadecenoate in the cytosol. Lysophospholipase L2 (2-acylglycerophosphotidate, n-C18:1) (EC 3.1.1.5), encoded by SDM12676.1 or SDM47718.1.
- 1-octadec-11-enoyl-sn-glycerol 3-phosphate + H2O ⇌ 2 H+ + Glycerol-3-phosphate + octadecenoate in the cytosol. Lysophospholipase L1 (2-acylglycerophosphotidate, n-C18:1) (periplasm) (EC 3.1.1.5), encoded by SDM12676.1 or SDM47718.1.
- Glycerol-3-phosphate + CDP-1,2-dianteisopentadecanoylglycerol ⇌ Dianteisopentadecanoylphosphatidylglycerophosphate + CMP in the cytosol. anteisopentadecanoyl-CDPdiacylglycerol:sn-glycerol-3-phosphate 3-phosphatidyltransferase (EC 2.7.8.5), encoded by SDL92986.1.
- H2O + Dianteisopentadecanoylphosphatidylglycerophosphate → Dianteisopentadecanoylphosphatidylglycerol + Phosphate + H+ in the cytosol. anteisopentadecanoyl-Phosphatidylglycerophosphate phosphohydrolase (EC 3.1.3.27), encoded by SDM73944.1.
- 1-hexadecanoyl-sn-glycerol 3-phosphate + H2O ⇌ 2 H+ + Glycerol-3-phosphate + Palmitate in the cytosol. Lysophospholipase L1 (2-acylglycerophosphotidate, n-C16:0) (periplasm) (EC 3.1.1.5), encoded by SDM12676.1 or SDM47718.1.
- CDP-1,2-dihexadecanoylglycerol + Glycerol-3-phosphate ⇌ Phosphatidylglycerophosphate dihexadecanoyl + CMP in the cytosol. Phosphatidylglycerol synthase (n-C16:0) (EC 2.7.8.5), encoded by SDL92986.1.
- H2O + Phosphatidylglycerophosphate dihexadecanoyl → Phosphate + H+ + Phosphatidylglycerol dihexadecanoyl in the cytosol. phosphatidylglycerol phosphate phosphatase (n-C16:0) (EC 3.1.3.27), encoded by SDM73944.1.
- Phosphatidylglycerol dihexadecanoyl + applipoprotein ⇌ 2-Acyl-sn-glycero-3-phosphoglycerol hexadecanoyl + H+ + Lipoprotein in the cytosol. apolipoprotein N-acyltransferase (phosphatidylglycerol, periplasm), encoded by SDM31319.1.
- applipoprotein + phosphatidylethanolamine dihexadecanoyl ⇌ Lipoprotein + H+ + 2-Acyl-sn-glycero-3-phosphoethanolamine (n-C16:0) in the cytosol. apolipoprotein N-acyltransferase (phosphatidylethanolamine, periplasm), encoded by SDM31319.1.
- 2-Acyl-sn-glycero-3-phosphoethanolamine (n-C16:0) + H2O ⇌ Palmitate + H+ + Glycerophosphoethanolamine in the cytosol. Lysophospholipase L2 (2-acylglycerophosphoethanolamine, n-C16:0) (EC 3.1.1.5), encoded by SDM12676.1 or SDM47718.1.
- ATP + Palmitate + 2-Acyl-sn-glycero-3-phosphoglycerol hexadecanoyl → PPi + AMP + H+ + Phosphatidylglycerol dihexadecanoyl in the cytosol. 2-acyl-glycerophospho-glycerol acyltransferase (n-C16:0) (EC 2.3.1.40), encoded by SDM68164.1.
- ATP + Palmitate + 2-Acyl-sn-glycero-3-phosphoethanolamine (n-C16:0) → PPi + AMP + H+ + phosphatidylethanolamine dihexadecanoyl in the cytosol. 2-acyl-glycerophospho-ethanolamine acyltransferase (n-C16:0) (EC 2.3.1.40), encoded by SDM68164.1.
- 2-hexadecanoyl-sn-glycerol 3-phosphate + H2O ⇌ 2 H+ + Glycerol-3-phosphate + Palmitate in the cytosol. Lysophospholipase L2 (2-acylglycerophosphotidate, n-C16:0) (EC 3.1.1.5), encoded by SDM12676.1 or SDM47718.1.
- CDP-1,2-dioctadec-11-enoylglycerol + Glycerol-3-phosphate ⇌ Phosphatidylglycerophosphate dioctadec-11-enoyl + CMP in the cytosol. Phosphatidylglycerol synthase (n-C18:1) (EC 2.7.8.5), encoded by SDL92986.1.
- H2O + Phosphatidylglycerophosphate dioctadec-11-enoyl → Phosphate + H+ + Phosphatidylglycerol dioctadec-11-enoyl in the cytosol. phosphatidylglycerol phosphate phosphatase (n-C18:1) (EC 3.1.3.27), encoded by SDM73944.1.
- 2-octadecanoyl-sn-glycerol 3-phosphate + H2O ⇌ 2 H+ + Glycerol-3-phosphate + ocdca in the cytosol. Lysophospholipase L2 (2-acylglycerophosphotidate, n-C18:0) (EC 3.1.1.5), encoded by SDM12676.1 or SDM47718.1.
- 1-octadecanoyl-sn-glycerol 3-phosphate + H2O ⇌ H+ + Glycerol-3-phosphate + ocdca in the cytosol. Lysophospholipase L1 (2-acylglycerophosphotidate, n-C18:0) (periplasm) (EC 3.1.1.5), encoded by SDM12676.1 or SDM47718.1.
- Glycerol-3-phosphate + CDP-1,2-diisohexadecanoylglycerol ⇌ CMP + Diisohexadecanoylphosphatidylglycerophosphate in the cytosol. isohexadecanoyl-CDPdiacylglycerol:sn-glycerol-3-phosphate 3-phosphatidyltransferase (EC 2.7.8.5), encoded by SDL92986.1.
- Diisohexadecanoylphosphatidylglycerophosphate + H2O → Diisohexadecanoylphosphatidylglycerol + Phosphate + H+ in the cytosol. isohexadecanoyl-Phosphatidylglycerophosphate phosphohydrolase (EC 3.1.3.27), encoded by SDM73944.1.
- 2-hexadec-9-enoyl-sn-glycerol 3-phosphate + H2O ⇌ 2 H+ + Glycerol-3-phosphate + hexadecenoate in the cytosol. Lysophospholipase L2 (2-acylglycerophosphotidate, n-C16:1) (EC 3.1.1.5), encoded by SDM12676.1 or SDM47718.1.
- Glycerol-3-phosphate + Menaquinone 8 → Glycerone-phosphate + Menaquinol 8 in the cytosol. glycerol-3-phosphate dehydrogenase (menaquinone-8) (EC 1.1.99.5), encoded by SDM33393.1.
- H2O + Glycerone-phosphate → Phosphate + Glycerone in the cytosol. Glycerone phosphate phosphohydrolase (alkaline optimum) (EC 3.1.3.1, 3.1.3.2), encoded by SDM12851.1.
- Fumarate + Menaquinol 8 ⇌ Succinate + Menaquinone 8 in the cytosol. fumarate reductase (EC 1.3.99.1), encoded by SDM42020.1 and SDM41992.1.
- 2-Demethylmenaquinol 8 + Fumarate ⇌ 2-Demethylmenaquinone 8 + Succinate in the cytosol. fumarate reductase (EC 1.3.99.1), encoded by SDM42020.1 and SDM41992.1.
- Glycolate + 2-Demethylmenaquinone 8 → Glyoxalate + 2-Demethylmenaquinol 8 in the cytosol. Glycolate oxidase, encoded by SDM32865.1 and SDM07923.1 and SDM07896.1.
- H2O + NAD + Glyoxalate ⇌ Oxalate + NADH + 2 H+ in the cytosol. aldehyde dehydrogenase (glyoxylate, NAD), encoded by SDM28656.1 or SDM00108.1 or SDL90894.1 or SDM72260.1 or SDM53739.1.
- Glycolate + Ubiquinone-8 ⇌ Glyoxalate + Ubiquinol-8 in the cytosol. Glycolate oxidase, encoded by SDM32865.1 and SDM07923.1 and SDM07896.1.
- NH3 + Glyoxalate → H2O + Iminoglycine in the cytosol. RXN-13329, no gene assigned.
- S-Adenosyl-L-methionine + 2-Demethylmenaquinone 8 → S-Adenosyl-homocysteine + H+ + Menaquinone 8 in the cytosol. S-adenosylmethione:2-demethylmenaquinone methyltransferase, no gene assigned.
- S-Dihydroorotate + Menaquinone 8 → Orotate + Menaquinol 8 in the cytosol. dihydroorotic acid (menaquinone-8) (EC 1.3.3.1), encoded by SDM38277.1.
- L-Lactate + Menaquinone 8 → Pyruvate + Menaquinol 8 in the cytosol. L-Lactate dehydrogenase (menaquinone) (EC 1.1.2.3), encoded by SDM47593.1 or SDM31471.1 or SDM10377.1.
- UTP + Pyruvate → UDP + Phosphoenolpyruvate + H+ in the cytosol. UTP:pyruvate 2-O-phosphotransferase (EC 2.7.1.40), encoded by SDM07492.1.
- Pyruvate + CTP → Phosphoenolpyruvate + H+ + CDP in the cytosol. CTP:pyruvate 2-O-phosphotransferase (EC 2.7.1.40), encoded by SDM07492.1.
- Glycolate + Menaquinone 8 → Glyoxalate + Menaquinol 8 in the cytosol. Glycolate oxidase, encoded by SDM32865.1 and SDM07923.1 and SDM07896.1.
- Glycerol-3-phosphate + CDP-1,2-dioctadecanoylglycerol ⇌ CMP + Phosphatidylglycerophosphate dioctadecanoyl in the cytosol. Phosphatidylglycerol synthase (n-C18:0) (EC 2.7.8.5), encoded by SDL92986.1.
- Phosphatidylglycerophosphate dioctadecanoyl + H2O → Phosphate + H+ + Phosphatidylglycerol dioctadecanoyl in the cytosol. phosphatidylglycerol phosphate phosphatase (n-C18:0) (EC 3.1.3.27), encoded by SDM73944.1.
- 2 Phosphatidylglycerol dioctadecanoyl → Glycerol + Stearoylcardiolipin (B. subtilis) in the cytosol. stearoyl-cardiolipin synthase, no gene assigned.
- Glycerol-3-phosphate + CDP-1,2-ditetradec-7-enoylglycerol ⇌ CMP + Phosphatidylglycerophosphate ditetradec-7-enoyl in the cytosol. Phosphatidylglycerol synthase (n-C14:1) (EC 2.7.8.5), encoded by SDL92986.1.
- Phosphatidylglycerophosphate ditetradec-7-enoyl + H2O → Phosphatidylglycerol ditetradec-7-enoyl + Phosphate + H+ in the cytosol. phosphatidylglycerol phosphate phosphatase (n-C14:1) (EC 3.1.3.27), encoded by SDM73944.1.
- 2-tetradecanoyl-sn-glycerol 3-phosphate + H2O ⇌ 2 H+ + Glycerol-3-phosphate + Myristic acid in the cytosol. Lysophospholipase L2 (2-acylglycerophosphotidate, n-C14:0) (EC 3.1.1.5), encoded by SDM12676.1 or SDM47718.1.
- Glycerophosphoserine + H2O ⇌ L-Serine + H+ + Glycerol-3-phosphate in the cytosol. Glycerophosphodiester phosphodiesterase (Glycerophosphoserine) (EC 3.1.4.46), encoded by SDM22961.1.
- CDP-1,2-diisohexadecanoylglycerol + L-Serine → Diisohexadecanoylphosphatidylserine + CMP + 2 H+ in the cytosol. isohexadecanoyl-CDPdiacylglycerol-serine O-phosphatidyltransferase (EC 2.7.8.8), encoded by SDM05834.1 or SDL99805.1.
- 2 H+ + Diisohexadecanoylphosphatidylserine → Diisohexadecanoylphosphatidylethanolamine + CO2 in the cytosol. isohexadecanoyl-phosphatidylserine decarboxylase (EC 4.1.1.65), encoded by SDL94281.1.
- CDP-1,2-diisotetradecanoylglycerol + L-Serine → Diisotetradecanoylphosphatidylserine + CMP + 2 H+ in the cytosol. isotetradecanoyl-CDPdiacylglycerol-serine O-phosphatidyltransferase (EC 2.7.8.8), encoded by SDM05834.1 or SDL99805.1.
- 2 H+ + Diisotetradecanoylphosphatidylserine → Diisotetradecanoylphosphatidylethanolamine + CO2 in the cytosol. isotetradecanoyl-phosphatidylserine decarboxylase (EC 4.1.1.65), encoded by SDL94281.1.
- CDP-1,2-ditetradecanoylglycerol + L-Serine → phosphatidylserine ditetradecanoyl + CMP + 2 H+ in the cytosol. Phosphatidylserine syntase (n-C14:0) (EC 2.7.8.8), encoded by SDM05834.1 or SDL99805.1.
- 2 H+ + phosphatidylserine ditetradecanoyl → phosphatidylethanolamine ditetradecanoyl + CO2 in the cytosol. Phosphatidylserine decarboxylase (n-C14:0) (EC 4.1.1.65), encoded by SDL94281.1.
- CDP-1,2-dihexadec-9-enoylglycerol + L-Serine → phosphatidylserine dihexadec-9-enoyl + CMP + 2 H+ in the cytosol. Phosphatidylserine syntase (n-C16:1) (EC 2.7.8.8), encoded by SDM05834.1 or SDL99805.1.
- 2 H+ + phosphatidylserine dihexadec-9-enoyl → phosphatidylethanolamine dihexadec-9enoyl + CO2 in the cytosol. Phosphatidylserine decarboxylase (n-C16:1) (EC 4.1.1.65), encoded by SDL94281.1.
- CDP-1,2-dianteisopentadecanoylglycerol + L-Serine → Dianteisopentadecanoylphosphatidylserine + CMP + 2 H+ in the cytosol. anteisopentadecanoyl-CDPdiacylglycerol-serine O-phosphatidyltransferase (EC 2.7.8.8), encoded by SDM05834.1 or SDL99805.1.
- 2 H+ + Dianteisopentadecanoylphosphatidylserine → Dianteisopentadecanoylphosphatidylethanolamine + CO2 in the cytosol. anteisopentadecanoyl-phosphatidylserine decarboxylase (EC 4.1.1.65), encoded by SDL94281.1.
- CDP-1,2-dianteisoheptadecanoylglycerol + L-Serine → Dianteisoheptadecanoylphosphatidylserine + CMP + 2 H+ in the cytosol. anteisoheptadecanoyl-CDPdiacylglycerol-serine O-phosphatidyltransferase (EC 2.7.8.8), encoded by SDM05834.1 or SDL99805.1.
- 2 H+ + Dianteisoheptadecanoylphosphatidylserine → Dianteisoheptadecanoylphosphatidylethanolamine + CO2 in the cytosol. anteisoheptadecanoyl-phosphatidylserine decarboxylase (EC 4.1.1.65), encoded by SDL94281.1.
- L-Serine + CDP-1,2-dioctadecanoylglycerol → CMP + 2 H+ + phosphatidylserine dioctadecanoyl in the cytosol. Phosphatidylserine syntase (n-C18:0) (EC 2.7.8.8), encoded by SDM05834.1 or SDL99805.1.
- phosphatidylserine dioctadecanoyl + 2 H+ → CO2 + phosphatidylethanolamine dioctadecanoyl in the cytosol. Phosphatidylserine decarboxylase (n-C18:0) (EC 4.1.1.65), encoded by SDL94281.1.
- L-Serine + CDP-1,2-didodecanoylglycerol → CMP + 2 H+ + phosphatidylserine didodecanoyl in the cytosol. Phosphatidylserine syntase (n-C12:0) (EC 2.7.8.8), encoded by SDM05834.1 or SDL99805.1.
- phosphatidylserine didodecanoyl + 2 H+ → phosphatidylethanolamine didodecanoyl + CO2 in the cytosol. Phosphatidylserine decarboxylase (n-C12:0) (EC 4.1.1.65), encoded by SDL94281.1.
- L-Serine + CDP-1,2-diisopentadecanoylglycerol → CMP + 2 H+ + Diisopentadecanoylphosphatidylserine in the cytosol. isopentadecanoyl-CDPdiacylglycerol-serine O-phosphatidyltransferase (EC 2.7.8.8), encoded by SDM05834.1 or SDL99805.1.
- Diisopentadecanoylphosphatidylserine + 2 H+ → Diisopentadecanoylphosphatidylethanolamine + CO2 in the cytosol. isopentadecanoyl-phosphatidylserine decarboxylase (EC 4.1.1.65), encoded by SDL94281.1.
- CDP-1,2-diisoheptadecanoylglycerol + L-Serine → Diisoheptadecanoylphosphatidylserine + CMP + 2 H+ in the cytosol. isoheptadecanoyl-CDPdiacylglycerol-serine O-phosphatidyltransferase (EC 2.7.8.8), encoded by SDM05834.1 or SDL99805.1.
- 2 H+ + Diisoheptadecanoylphosphatidylserine → Diisoheptadecanoylphosphatidylethanolamine + CO2 in the cytosol. isoheptadecanoyl-phosphatidylserine decarboxylase (EC 4.1.1.65), encoded by SDL94281.1.
- L-Serine + CDP-1,2-dioctadec-11-enoylglycerol → phosphatidylserine dioctadec-11-enoyl + CMP + 2 H+ in the cytosol. Phosphatidylserine syntase (n-C18:1) (EC 2.7.8.8), encoded by SDM05834.1 or SDL99805.1.
- 2 H+ + phosphatidylserine dioctadec-11-enoyl → CO2 + phosphatidylethanolamine dioctadec-11-enoyl in the cytosol. Phosphatidylserine decarboxylase (n-C18:1) (EC 4.1.1.65), encoded by SDL94281.1.
- L-Serine + CDP-1,2-ditetradec-7-enoylglycerol → CMP + 2 H+ + phosphatidylserine ditetradec-7-enoyl in the cytosol. Phosphatidylserine syntase (n-C14:1) (EC 2.7.8.8), encoded by SDM05834.1 or SDL99805.1.
- phosphatidylserine ditetradec-7-enoyl + 2 H+ → CO2 + phosphatidylethanolamine ditetradec-7-enoyl in the cytosol. Phosphatidylserine decarboxylase (n-C14:1) (EC 4.1.1.65), encoded by SDL94281.1.
- L-Serine + CDP-1,2-dihexadecanoylglycerol → CMP + 2 H+ + phosphatidylserine dihexadecanoyl in the cytosol. Phosphatidylserine syntase (n-C16:0) (EC 2.7.8.8), encoded by SDM05834.1 or SDL99805.1.
- phosphatidylserine dihexadecanoyl + 2 H+ → CO2 + phosphatidylethanolamine dihexadecanoyl in the cytosol. Phosphatidylserine decarboxylase (n-C16:0) (EC 4.1.1.65), encoded by SDL94281.1.
- Glycerol-3-phosphate + CDP-1,2-dianteisoheptadecanoylglycerol ⇌ CMP + Dianteisoheptadecanoylphosphatidylglycerophosphate in the cytosol. anteisoheptadecanoyl-CDPdiacylglycerol:sn-glycerol-3-phosphate 3-phosphatidyltransferase (EC 2.7.8.5), encoded by SDL92986.1.
- Dianteisoheptadecanoylphosphatidylglycerophosphate + H2O → Dianteisoheptadecanoylphosphatidylglycerol + Phosphate + H+ in the cytosol. anteisoheptadecanoyl-Phosphatidylglycerophosphate phosphohydrolase (EC 3.1.3.27), encoded by SDM73944.1.
- Glycerol-3-phosphate + CDP-1,2-ditetradecanoylglycerol ⇌ CMP + Phosphatidylglycerophosphate ditetradecanoyl in the cytosol. Phosphatidylglycerol synthase (n-C14:0) (EC 2.7.8.5), encoded by SDL92986.1.
- Phosphatidylglycerophosphate ditetradecanoyl + H2O → Phosphatidylglycerol ditetradecanoyl + Phosphate + H+ in the cytosol. phosphatidylglycerol phosphate phosphatase (n-C14:0) (EC 3.1.3.27), encoded by SDM73944.1.
- Glycerol-3-phosphate + CDP-1,2-diisoheptadecanoylglycerol ⇌ CMP + Diisoheptadecanoylphosphatidylglycerophosphate in the cytosol. isoheptadecanoyl-CDPdiacylglycerol:sn-glycerol-3-phosphate 3-phosphatidyltransferase (EC 2.7.8.5), encoded by SDL92986.1.
- Diisoheptadecanoylphosphatidylglycerophosphate + H2O → Diisoheptadecanoylphosphatidylglycerol + Phosphate + H+ in the cytosol. isoheptadecanoyl-Phosphatidylglycerophosphate phosphohydrolase (EC 3.1.3.27), encoded by SDM73944.1.
- 1-hexadec-9-enoyl-sn-glycerol 3-phosphate + H2O ⇌ 2 H+ + Glycerol-3-phosphate + hexadecenoate in the cytosol. Lysophospholipase L1 (2-acylglycerophosphotidate, n-C16:1) (periplasm) (EC 3.1.1.5), encoded by SDM12676.1 or SDM47718.1.
- Glycerol-3-phosphate + CDP-1,2-diisotetradecanoylglycerol ⇌ CMP + Diisotetradecanoylphosphatidylglycerophosphate in the cytosol. isotetradecanoyl-CDPdiacylglycerol:sn-glycerol-3-phosphate 3-phosphatidyltransferase (EC 2.7.8.5), encoded by SDL92986.1.
- Diisotetradecanoylphosphatidylglycerophosphate + H2O → Diisotetradecanoylphosphatidylglycerol + Phosphate + H+ in the cytosol. isotetradecanoyl-Phosphatidylglycerophosphate phosphohydrolase (EC 3.1.3.27), encoded by SDM73944.1.
- H2O + 1-tetradecanoyl-sn-glycerol 3-phosphate ⇌ H+ + Glycerol-3-phosphate + Myristic acid in the cytosol. Lysophospholipase L1 (2-acylglycerophosphotidate, n-C14:0) (periplasm) (EC 3.1.1.5), encoded by SDM12676.1 or SDM47718.1.
- Glycerol-3-phosphate + CDP-1,2-didodecanoylglycerol ⇌ CMP + Phosphatidylglycerophosphate didodecanoyl in the cytosol. Phosphatidylglycerol synthase (n-C12:0) (EC 2.7.8.5), encoded by SDL92986.1.
- Phosphatidylglycerophosphate didodecanoyl + H2O → Phosphatidylglycerol didodecanoyl + Phosphate + H+ in the cytosol. phosphatidylglycerol phosphate phosphatase (n-C14:0) (EC 3.1.3.27), encoded by SDM73944.1.
- Glycerol-3-phosphate + CDP-1,2-dihexadec-9-enoylglycerol ⇌ CMP + Phosphatidylglycerophosphate dihexadec-9-enoyl in the cytosol. Phosphatidylglycerol synthase (n-C16:1) (EC 2.7.8.5), encoded by SDL92986.1.
- Phosphatidylglycerophosphate dihexadec-9-enoyl + H2O → Phosphatidylglycerol dihexadec-9-enoyl + Phosphate + H+ in the cytosol. phosphatidylglycerol phosphate phosphatase (n-C16:1) (EC 3.1.3.27), encoded by SDM73944.1.
- 2-Acyl-sn-glycero-3-phosphoethanolamine tetradecanoyl + H2O ⇌ Myristic acid + H+ + Glycerophosphoethanolamine in the cytosol. Lysophospholipase L2 (2-acylglycerophosphoethanolamine, n-C14:0) (EC 3.1.1.5), encoded by SDM12676.1 or SDM47718.1.
- 1-Acyl-sn-glycero-3-phosphoethanolamine hexadec-9-enoyl + H2O ⇌ Glycerophosphoethanolamine + hexadecenoate + H+ in the cytosol. Lysophospholipase L1 (2-acylglycerophosphoethanolamine, n-C16:1) (periplasm) (EC 3.1.1.5), encoded by SDM12676.1 or SDM47718.1.
- 2-Acyl-sn-glycero-3-phosphoethanolamine dodecanoyl + H2O ⇌ H+ + Glycerophosphoethanolamine + ddca in the cytosol. Lysophospholipase L2 (2-acylglycerophosphoethanolamine, n-C12:0) (EC 3.1.1.5), encoded by SDM12676.1 or SDM47718.1.
- L-2-Lysophosphatidylethanolamine + H2O ⇌ H+ + Glycerophosphoethanolamine + octadecenoate in the cytosol. Lysophospholipase L1 (2-acylglycerophosphoethanolamine, n-C18:1) (periplasm) (EC 3.1.1.5), encoded by SDM12676.1 or SDM47718.1.
- 2-Acyl-sn-glycero-3-phosphoethanolamine octadec-11-enoyl + H2O ⇌ H+ + Glycerophosphoethanolamine + octadecenoate in the cytosol. Lysophospholipase L2 (2-acylglycerophosphoethanolamine, n-C18:1) (EC 3.1.1.5), encoded by SDM12676.1 or SDM47718.1.
- H2O + 2-Acyl-sn-glycero-3-phosphoethanolamine (n-C18:0) ⇌ H+ + Glycerophosphoethanolamine + ocdca in the cytosol. Lysophospholipase L2 (2-acylglycerophosphoethanolamine, n-C18:0) (EC 3.1.1.5), encoded by SDM12676.1 or SDM47718.1.
- 1-Acyl-sn-glycero-3-phosphoethanolamine tetradecanoyl + H2O ⇌ H+ + Glycerophosphoethanolamine + Myristic acid in the cytosol. Lysophospholipase L1 (2-acylglycerophosphoethanolamine, n-C14:0) (periplasm) (EC 3.1.1.5), encoded by SDM12676.1 or SDM47718.1.
- 1-Acyl-sn-glycero-3-phosphoethanolamine dodecanoyl + H2O ⇌ H+ + Glycerophosphoethanolamine + ddca in the cytosol. Lysophospholipase L1 (2-acylglycerophosphoethanolamine, n-C12:0) (periplasm) (EC 3.1.1.5), encoded by SDM12676.1 or SDM47718.1.
- 1-Acyl-sn-glycero-3-phosphoethanolamine hexadecanoyl + H2O ⇌ H+ + Palmitate + Glycerophosphoethanolamine in the cytosol. Lysophospholipase L1 (2-acylglycerophosphoethanolamine, n-C16:0) (periplasm) (EC 3.1.1.5), encoded by SDM12676.1 or SDM47718.1.
- 1-Acyl-sn-glycero-3-phosphoglycerol hexadecanoyl + H2O ⇌ H+ + Palmitate + Glycerophosphoglycerol in the cytosol. Lysophospholipase L1 (2-acylglycerophosphoglycerol, n-C16:0) (periplasm) (EC 3.1.1.5), encoded by SDM12676.1 or SDM47718.1.
- H2O + 2-Acyl-sn-glycero-3-phosphoglycerol hexadecanoyl ⇌ H+ + Palmitate + Glycerophosphoglycerol in the cytosol. Lysophospholipase L2 (2-acylglycerophosphoglycerol, n-C16:0) (EC 3.1.1.5), encoded by SDM12676.1 or SDM47718.1.
- Glycerophosphoglycerol + H2O → Glycerol + H+ + Glycerol-3-phosphate in the cytosol. Glycerophosphodiester phosphodiesterase (Glycerophosphoglycerol) (EC 3.1.4.46), encoded by SDM22961.1.
- 1-Acyl-sn-glycero-3-phosphoglycerol hexadec-9-enoyl + H2O ⇌ H+ + Glycerophosphoglycerol + hexadecenoate in the cytosol. Lysophospholipase L1 (2-acylglycerophosphoglycerol, n-C16:1) (periplasm) (EC 3.1.1.5), encoded by SDM12676.1 or SDM47718.1.
- 2-Acyl-sn-glycero-3-phosphoglycerol dodecanoyl + H2O ⇌ H+ + ddca + Glycerophosphoglycerol in the cytosol. Lysophospholipase L2 (2-acylglycerophosphoglycerol, n-C12:0) (EC 3.1.1.5), encoded by SDM12676.1 or SDM47718.1.
- 1-Acyl-sn-glycero-3-phosphoglycerol dodecanoyl + H2O ⇌ H+ + ddca + Glycerophosphoglycerol in the cytosol. Lysophospholipase L1 (2-acylglycerophosphoglycerol, n-C12:0) (periplasm) (EC 3.1.1.5), encoded by SDM12676.1 or SDM47718.1.
- 1-Acyl-sn-glycero-3-phosphoglycerol octadecanoyl + H2O ⇌ H+ + ocdca + Glycerophosphoglycerol in the cytosol. Lysophospholipase L1 (2-acylglycerophosphoglycerol, n-C18:0) (periplasm) (EC 3.1.1.5), encoded by SDM12676.1 or SDM47718.1.
- ocdca + 2-Acyl-sn-glycero-3-phosphoethanolamine (n-C18:0) + ATP → phosphatidylethanolamine dioctadecanoyl + PPi + AMP + H+ in the cytosol. 2-acyl-glycerophospho-ethanolamine acyltransferase (n-C18:0) (EC 2.3.1.40), encoded by SDM68164.1.
- 2-Acyl-sn-glycero-3-phosphoglycerol octadecanoyl + ATP + ocdca → Phosphatidylglycerol dioctadecanoyl + PPi + AMP + H+ in the cytosol. 2-acyl-glycerophospho-glycerol acyltransferase (n-C18:0) (EC 2.3.1.40), encoded by SDM68164.1.
- 1,2-dioctadecanoyl-sn-glycerol 3-phosphate + H2O ⇌ H+ + ocdca + 2-octadecanoyl-sn-glycerol 3-phosphate in the cytosol. Phospholipase A1 (phosphatidate, n-C18:0) (periplasm) (EC 3.1.1.32), encoded by SDM67980.1.
- H2O + 2-Acyl-sn-glycero-3-phosphoglycerol octadecanoyl ⇌ H+ + ocdca + Glycerophosphoglycerol in the cytosol. Lysophospholipase L2 (2-acylglycerophosphoglycerol, n-C18:0) (EC 3.1.1.5), encoded by SDM12676.1 or SDM47718.1.
- 1-Acyl-sn-glycero-3-phosphoglycerol tetradec-7-enoyl + H2O ⇌ H+ + Glycerophosphoglycerol + tetradecenoate in the cytosol. Lysophospholipase L1 (2-acylglycerophosphoglycerol, n-C14:1) (periplasm) (EC 3.1.1.5), encoded by SDM12676.1 or SDM47718.1.
- 2-Acyl-sn-glycero-3-phosphoglycerol tetradecanoyl + H2O ⇌ H+ + Glycerophosphoglycerol + Myristic acid in the cytosol. Lysophospholipase L2 (2-acylglycerophosphoglycerol, n-C14:0) (EC 3.1.1.5), encoded by SDM12676.1 or SDM47718.1.
- H2O + 2-Acyl-sn-glycero-3-phosphoglycerol octadec-11-enoyl ⇌ H+ + Glycerophosphoglycerol + octadecenoate in the cytosol. Lysophospholipase L2 (2-acylglycerophosphoglycerol, n-C18:1) (EC 3.1.1.5), encoded by SDM12676.1 or SDM47718.1.
- 1-Acyl-sn-glycero-3-phosphoglycerol tetradecanoyl + H2O ⇌ H+ + Glycerophosphoglycerol + Myristic acid in the cytosol. Lysophospholipase L1 (2-acylglycerophosphoglycerol, n-C14:0) (periplasm) (EC 3.1.1.5), encoded by SDM12676.1 or SDM47718.1.
- 1-Acyl-sn-glycero-3-phosphoglycerol octadec-11-enoyl + H2O ⇌ H+ + Glycerophosphoglycerol + octadecenoate in the cytosol. Lysophospholipase L1 (2-acylglycerophosphoglycerol, n-C18:1) (periplasm) (EC 3.1.1.5), encoded by SDM12676.1 or SDM47718.1.
- H2O + 2-Acyl-sn-glycero-3-phosphoglycerol hexadec-9-enoyl ⇌ H+ + Glycerophosphoglycerol + hexadecenoate in the cytosol. Lysophospholipase L2 (2-acylglycerophosphoglycerol, n-C16:1) (EC 3.1.1.5), encoded by SDM12676.1 or SDM47718.1.
- 2-Acyl-sn-glycero-3-phosphoglycerol hexadec-9-enoyl + ATP + hexadecenoate → PPi + AMP + H+ + Phosphatidylglycerol dihexadec-9-enoyl in the cytosol. 2-acyl-glycerophospho-glycerol acyltransferase (n-C16:1) (EC 2.3.1.40), encoded by SDM68164.1.
- ATP + CoA + hexadecenoate → Hexadecenoyl-CoA + PPi + AMP in the cytosol. fatty-acid--CoA ligase (hexadecenoate), peroxisomal, encoded by SDM32312.1 or SDL91211.1 or SDM08359.1 or SDM26003.1 or SDM08676.1 or SDM28880.1 or SDM31426.1 or SDL91533.1 or SDM05741.1 or SDM07567.1 or SDL92129.1 or SDM08477.1.
- 2-Acyl-sn-glycero-3-phosphoethanolamine hexadec-9-enoyl + H2O ⇌ H+ + Glycerophosphoethanolamine + hexadecenoate in the cytosol. Lysophospholipase L2 (2-acylglycerophosphoethanolamine, n-C16:1) (EC 3.1.1.5), encoded by SDM12676.1 or SDM47718.1.
- 1-Acyl-sn-glycero-3-phosphoethanolamine tetradec-7-enoyl + H2O ⇌ H+ + Glycerophosphoethanolamine + tetradecenoate in the cytosol. Lysophospholipase L1 (2-acylglycerophosphoethanolamine, n-C14:1) (periplasm) (EC 3.1.1.5), encoded by SDM12676.1 or SDM47718.1.
- tetradecenoate + 2-Acyl-sn-glycero-3-phosphoethanolamine tetradec-7-enoyl + ATP → phosphatidylethanolamine ditetradec-7-enoyl + PPi + AMP + H+ in the cytosol. 2-acyl-glycerophospho-ethanolamine acyltransferase (n-C14:1) (EC 2.3.1.40), encoded by SDM68164.1.
- octadecenoate + 2-Acyl-sn-glycero-3-phosphoglycerol octadec-11-enoyl + ATP → Phosphatidylglycerol dioctadec-11-enoyl + PPi + AMP + H+ in the cytosol. 2-acyl-glycerophospho-glycerol acyltransferase (n-C18:1) (EC 2.3.1.40), encoded by SDM68164.1.
- ATP + octadecenoate + 2-Acyl-sn-glycero-3-phosphoethanolamine octadec-11-enoyl → phosphatidylethanolamine dioctadec-11-enoyl + PPi + AMP + H+ in the cytosol. 2-acyl-glycerophospho-ethanolamine acyltransferase (n-C18:1) (EC 2.3.1.40), encoded by SDM68164.1.
- ATP + CoA + octadecenoate → Octadecenoyl-CoA + PPi + AMP in the cytosol. fatty-acid--CoA ligase (octadecenoate), encoded by SDM32312.1 or SDL91211.1 or SDM08359.1 or SDM26003.1 or SDM08676.1 or SDM28880.1 or SDM31426.1 or SDL91533.1 or SDM05741.1 or SDM07567.1 or SDL92129.1 or SDM08477.1.
- → DNA replication in the cytosol. DNA replication, encoded by SDM60127.1 or SDM38381.1 or (SDM12010.1 and (SDM76097.1 or SDM22421.1 or SDM06448.1) and SDL95747.1 and SDM44882.1 and SDM11977.1 and SDM67928.1 and SDM05926.1 and SDM36196.1 and SDM22168.1 and SDM11996.1 and SDL98140.1 and SDM36820.1 and SDL93860.1) or SDL96432.1.
- gly-asp-L + H2O ⇌ L-Aspartate + Glycine in the cytosol. aminopeptidase (EC 3.4.13.18), encoded by SDM12124.1 or SDM37273.1 or SDM39708.1 or SDL96404.1 or SDM12124.1.
- Gly-Phe + H2O ⇌ L-Phenylalanine + Glycine in the cytosol. Gly-Phe aminopeptidase (EC 3.4.11.2), encoded by SDM12124.1 or SDM37273.1 or SDM39708.1 or SDL96404.1 or SDM12124.1.
- L-alanylglycine + H2O ⇌ L-Alanine + Glycine in the cytosol. aminopeptidase (EC 3.4.13.18), encoded by SDM12124.1 or SDM37273.1 or SDM39708.1 or SDL96404.1 or SDM12124.1.
- Gly-Tyr + H2O ⇌ L-Tyrosine + Glycine in the cytosol. Gly-Try aminopeptidase (EC 3.4.11.2), encoded by SDM12124.1 or SDM37273.1 or SDM39708.1 or SDL96404.1 or SDM12124.1.
- Gly-Gln + H2O ⇌ Glycine + L-Glutamine in the cytosol. aminopeptidase (EC 3.4.13.18), encoded by SDM12124.1 or SDM37273.1 or SDM39708.1 or SDL96404.1 or SDM12124.1.
- Gly-Cys + H2O ⇌ Glycine + L-Cysteine in the cytosol. Gly-Cys aminopeptidase (EC 3.4.11.2), encoded by SDM12124.1 or SDM37273.1 or SDM39708.1 or SDL96404.1 or SDM12124.1.
- gly-glu-L + H2O ⇌ L-Glutamate + Glycine in the cytosol. methionyl aminopeptidase, encoded by SDM12124.1 or SDM37273.1 or SDM39708.1 or SDL96404.1 or SDM12124.1.
- 10-Formyltetrahydrofolate + ATP + L-Glutamate → 10-Formyl-THF-L-glutamate + ADP + Phosphate + H+ in the cytosol. 10-Formyltetrahydrofolate:L-glutamate ligase (ADP-forming) (EC 6.3.2.12, 6.3.2.17), encoded by SDM58264.1 and SDM58264.1.
- ala-L-glu-L + H2O ⇌ L-Glutamate + L-Alanine in the cytosol. methionyl aminopeptidase, encoded by SDM12124.1 or SDM37273.1 or SDM39708.1 or SDL96404.1 or SDM12124.1.
- L-Glutamate + H+ + L-3-Cyanoalanine → gamma-Glutamyl-3-aminopropiononitrile + H2O + CO2 in the cytosol. gamma-glutamyltranspeptidase family protein (EC 2.3.2.2), encoded by SDM05231.1 or SDM60204.1.
- ala-L-Thr-L + H2O ⇌ L-Threonine + L-Alanine in the cytosol. methionyl aminopeptidase, encoded by SDM12124.1 or SDM37273.1 or SDM39708.1 or SDL96404.1 or SDM12124.1.
- Ala-Gln + H2O ⇌ L-Alanine + L-Glutamine in the cytosol. aminopeptidase (EC 3.4.13.18), encoded by SDM12124.1 or SDM37273.1 or SDM39708.1 or SDL96404.1 or SDM12124.1.
- ala-L-asp-L + H2O ⇌ L-Alanine + L-Aspartate in the cytosol. aminopeptidase (EC 3.4.13.18), encoded by SDM12124.1 or SDM37273.1 or SDM39708.1 or SDL96404.1 or SDM12124.1.
- Ala-His + H2O ⇌ L-Alanine + L-Histidine in the cytosol. aminopeptidase (EC 3.4.13.18), encoded by SDM12124.1 or SDM37273.1 or SDM39708.1 or SDL96404.1 or SDM12124.1.
- met-L-ala-L + H2O + H+ ⇌ L-Alanine + L-Methionine in the cytosol. methionyl aminopeptidase, encoded by SDM12124.1 or SDM37273.1 or SDM39708.1 or SDL96404.1 or SDM12124.1.
- L-Methionine Sulfoxide + trdrd ⇌ H2O + L-Methionine + trdox in the cytosol. L-methionine-S-oxide reductase (EC 1.8.4.5), encoded by SDL95899.1.
- Gly-Met + H2O ⇌ Glycine + L-Methionine in the cytosol. aminopeptidase (EC 3.4.13.18), encoded by SDM12124.1 or SDM37273.1 or SDM39708.1 or SDL96404.1 or SDM12124.1.
- Gly-Leu + H2O ⇌ Glycine + L-Leucine in the cytosol. Gly-Leu aminopeptidase (EC 3.4.11.2), encoded by SDM12124.1 or SDM37273.1 or SDM39708.1 or SDL96404.1 or SDM12124.1.
- gly-asn-L + H2O ⇌ Glycine + L-Asparagine in the cytosol. methionyl aminopeptidase, encoded by SDM12124.1 or SDM37273.1 or SDM39708.1 or SDL96404.1 or SDM12124.1.
- Peptide-L-methionine + H2O + trdox ⇌ Peptide-L-methionine (R)-S-oxide + trdrd in the cytosol. peptide-methionine:thioredoxin-disulfide S-oxidoreductase (EC 1.8.4.12), encoded by SDM41745.1.
- H2S2O3 + O-Acetyl-L-serine + trdrd → Sulfite + Acetate + H+ + L-Cysteine + trdox in the cytosol. O3-acetyl-L-serine:thiosulfate 2-amino-2-carboxyethyltransferase (reducing, L-cysteine-forming) (EC 2.5.1.47, 2.5.1.49), encoded by SDM25937.1.
- 3-phosphoadenylylsulfate + glutaredoxin (reduced) ⇌ Adenosine 3-5-bisphosphate + H+ + Sulfite + glutaredoxin (oxidized) in the cytosol. phosphoadenylyl-sulfate reductase (glutaredoxin) (EC 1.8.4.8), encoded by SDM23145.1.
- H2O + Adenosine 3-5-bisphosphate → Phosphate + AMP in the cytosol. Adenosine 3',5'-bisphosphate 3'-phosphohydrolase (EC 3.1.3.7), no gene assigned.
- glutaredoxin (reduced) + UDP ⇌ glutaredoxin (oxidized) + H2O + dUDP in the cytosol. ribonucleoside-diphosphate reductase (UDP) (glutaredoxin), encoded by SDM23145.1.
- GDP + glutaredoxin (reduced) ⇌ H2O + dGDP + glutaredoxin (oxidized) in the cytosol. ribonucleoside-diphosphate reductase (GDP) (glutaredoxin), encoded by SDM23145.1.
- APS + trdrd → AMP + H+ + Sulfite + trdox in the cytosol. AMP,sulfite:thioredoxin-disulfide oxidoreductase(adenosine-5'-phosphosulfate-forming) (EC 1.8.4.10), encoded by SDM45529.1.
- H2O2 + trdrd → 2 H2O + trdox in the cytosol. hydrogen peroxide reductase (thioredoxin) (EC 1.11.1.-), encoded by SDM54075.1.
- O2 + L-Phenylalanine + Tetrahydrobiopterin → 4a-Hydroxytetrahydrobiopterin + L-Tyrosine in the cytosol. L-phenylalanine,tetrahydrobiopterin:oxygen oxidoreductase(4-hydroxylating) (EC 1.14.16.1), encoded by SDM31391.1.